# Sulfur cycle - Trabulsiella odontotermitis
KEGG pathway toe01320
Organism: Trabulsiella odontotermitis (Prokaryotes > Bacteria > Enterobacteria > Trabulsiella)
The steps and any description are KEGG's general ones. This genome's genes are matched to them by orthology.
Class: Pathway map

Sulfur is one of the six most common chemical elements CHNOPS that constitute living organisms. This map shows a biogeochemical cycle of sulfur compounds and how different microorganisms are responsible for chemical transformations under different environments including atmospheric, hydrospheric and lithospheric environments. Details of chemical reactions and responsible enzymes are shown in map00920 for Sulfur metabolism. Here chemical transformations are represented by KEGG modules, including sulfur reduction from elemental sulfur to hydrogen sulfide by sulfur-reducing bacteria and archaea, sulfide oxidation from hydrogen sulfide to elemental sulfur by sulfur-oxidizing phototrophs, sulfur oxidataion from thiosulfate to sulfate by sulfur-oxidizing chemotrophs, dissimilatory sulfate reduction by sulfate-reducing bacteria and archaea, and assimilatory sulfate reduction by both prokaryotes and eukaryotes excluding animals.

## Assimilatory sulfate reduction, sulfate => H2S (module M00176, complete in this genome)
1. Sulfate => Adenylyl sulfate. ATP + Sulfate <=> Diphosphate + Adenylyl sulfate (R00529, EC 2.7.7.4). Catalysed by sulfate adenylyltransferase subunit 1: cysN (QMG90_05555); sulfate adenylyltransferase subunit 2: cysD (QMG90_05550).
2. Adenylyl sulfate => 3'-Phosphoadenylyl sulfate. ATP + Adenylyl sulfate <=> ADP + 3'-Phosphoadenylyl sulfate (R00509, EC 2.7.1.25). Catalysed by adenylylsulfate kinase: cysC (QMG90_05560).
3. 3'-Phosphoadenylyl sulfate => Sulfite. Thioredoxin + 3'-Phosphoadenylyl sulfate <=> Thioredoxin disulfide + Sulfite + Adenosine 3',5'-bisphosphate (R02021, EC 1.8.4.8). Catalysed by phosphoadenosine phosphosulfate reductase: cysH (QMG90_05540).
4. Sulfite => Hydrogen sulfide. Hydrogen sulfide + 3 NADP+ + 3 H2O <=> Sulfite + 3 NADPH + 3 H+ (R00858, EC 1.8.1.2). Catalysed by sulfite reductase (NADPH) flavoprotein alpha-component: cysJ (QMG90_05530); sulfite reductase (NADPH) hemoprotein beta-component: cysI (QMG90_05535).

## Further reactions
Hydrogen sulfide => L-Cysteine. O-Acetyl-L-serine + Hydrogen sulfide <=> L-Cysteine + Acetate (R00897, EC 2.5.1.47). Catalysed by cysteine synthase: cysK (QMG90_06960).
Links Tetrathionate and Thiosulfate. Tetrathionate + 2 e- <=> 2 Thiosulfate (R10150). Catalysed by tetrathionate reductase subunit B: QMG90_04070.

## Modules complete in this genome
Cysteine biosynthesis, serine => cysteine (M00021)
Assimilatory sulfate reduction, sulfate => H2S (M00176)
